A KEGG organism pathway
Organism: Rossellomorea sp. DA94 (Prokaryotes > Bacteria > Bacilli > Rossellomorea)
Derived from the reference map by orthology, which does not show that the pathway is active here.
Only part of this genome's gene assignments is listed here.

## Reactions
Hydrogen selenide => Selenophosphoric acid. ATP + Hydrogen selenide + H2O <=> AMP + Selenophosphoric acid + Orthophosphate (R03595, EC 2.7.9.3). Catalysed by selenide, water dikinase: selD (P8596_12415).
L-Seryl-tRNA(Sec) + Selenophosphoric acid => L-Selenocysteinyl-tRNA(Sec). L-Seryl-tRNA(Sec) + Selenophosphoric acid <=> L-Selenocysteinyl-tRNA(Sec) + Orthophosphate (R08219, EC 2.9.1.1). Catalysed by L-seryl-tRNA(Ser) seleniumtransferase: selA (P8596_12425).
Selenate => Adenylyl selenate. ATP + Selenate <=> Diphosphate + Adenylyl selenate (R04929, EC 2.7.7.4). Catalysed by sulfate adenylyltransferase: sat (P8596_10545), sat (P8596_12610).
L-Selenocystathionine => Selenohomocysteine. L-Selenocystathionine + H2O <=> Selenohomocysteine + Ammonia + Pyruvate (R04941, EC 4.4.1.13). Catalysed by cysteine-S-conjugate beta-lyase: metC (P8596_11200).
Selenohomocysteine => L-Selenomethionine. Selenohomocysteine + 5-Methyltetrahydropteroyltri-L-glutamate <=> L-Selenomethionine + Tetrahydropteroyltri-L-glutamate (R09365, EC 2.1.1.13, 2.1.1.14). Catalysed by 5-methyltetrahydrofolate--homocysteine methyltransferase: metH (P8596_11210); 5-methyltetrahydropteroyltriglutamate--homocysteine methyltransferase: metE (P8596_19310).
L-Selenomethionine => Methaneselenol. L-Selenomethionine + H2O <=> Methaneselenol + Ammonia + 2-Oxobutanoate (R04770, EC 4.4.1.11). Catalysed by methionine-gamma-lyase: megL (P8596_18875).
L-Selenomethionine => Selenomethionyl-tRNA(Met). ATP + L-Selenomethionine + tRNA(Met) <=> AMP + Diphosphate + Selenomethionyl-tRNA(Met) (R04773, EC 6.1.1.10). Catalysed by methionyl-tRNA synthetase: metG (P8596_00255), metG (P8596_13530).
Selenite => Hydrogen selenide. Hydrogen selenide + 3 NADP+ + 3 H2O <=> Selenite + 3 NADPH + 5 H+ (R03596, EC 1.8.1.9). Catalysed by thioredoxin reductase (NADPH): trxB (P8596_20930).
Methylselenic acid => Methaneselenol. 2 NADPH + 2 H+ + Methylselenic acid <=> 2 NADP+ + 2 H2O + Methaneselenol (R09372, EC 1.8.1.9). Catalysed by thioredoxin reductase (NADPH): trxB.

Name of this pathway: Selenocompound metabolism - Rossellomorea sp. DA94
KEGG pathway rod00450
Class: Metabolism > Metabolism of other amino acids
